# Metabolic pathways - Neisseria elongata (part 3 of 6)
KEGG pathway nel01100
Organism: Neisseria elongata (Prokaryotes > Bacteria > Betaproteobacteria > Neisseria)
Derived from the reference map by orthology, which does not show that the pathway is active here.

Coenzyme A biosynthesis, pantothenate => CoA (module M00120, complete in this genome)
2) D-4'-Phosphopantothenate <=> (R)-4'-Phosphopantothenoyl-L-cysteine. CTP + D-4'-Phosphopantothenate + L-Cysteine <=> CMP + Diphosphate + (R)-4'-Phosphopantothenoyl-L-cysteine (R04231, EC 6.3.2.5). Catalysed by phosphopantothenoylcysteine decarboxylase / phosphopantothenate---cysteine ligase: NELON_07935.
3) (R)-4'-Phosphopantothenoyl-L-cysteine <=> Pantetheine 4'-phosphate. (R)-4'-Phosphopantothenoyl-L-cysteine <=> Pantetheine 4'-phosphate + CO2 (R03269, EC 4.1.1.36). Catalysed by phosphopantothenoylcysteine decarboxylase / phosphopantothenate---cysteine ligase: NELON_07935.
4) Pantetheine 4'-phosphate <=> Dephospho-CoA. ATP + Pantetheine 4'-phosphate <=> Diphosphate + Dephospho-CoA (R03035, EC 2.7.7.3). Catalysed by pantetheine-phosphate adenylyltransferase: NELON_02365.
5) Dephospho-CoA <=> CoA. ATP + Dephospho-CoA <=> ADP + CoA (R00130, EC 2.7.1.24). Catalysed by dephospho-CoA kinase: NELON_11335.

Adenine ribonucleotide biosynthesis, IMP => ADP,ATP (module M00049, complete in this genome)
1) IMP <=> N6-(1,2-Dicarboxyethyl)-AMP. GTP + IMP + L-Aspartate <=> GDP + Orthophosphate + N6-(1,2-Dicarboxyethyl)-AMP (R01135, EC 6.3.4.4). Catalysed by adenylosuccinate synthase: NELON_06550.
2) N6-(1,2-Dicarboxyethyl)-AMP <=> AMP. N6-(1,2-Dicarboxyethyl)-AMP <=> Fumarate + AMP (R01083, EC 4.3.2.2). Catalysed by adenylosuccinate lyase: NELON_01315.
3) AMP <=> ADP. ATP + AMP <=> 2 ADP (R00127, EC 2.7.4.3). Catalysed by adenylate kinase: NELON_05065.
4) ADP <=> ATP. ATP + NDP <=> ADP + Nucleoside triphosphate (R00331, EC 2.7.4.6). Catalysed by nucleoside-diphosphate kinase: NELON_04795.

CMP-KDO biosynthesis, ribulose-5P => CMP-KDO (module M00063, complete in this genome)
1) D-Ribulose 5-phosphate <=> D-Arabinose 5-phosphate. D-Arabinose 5-phosphate <=> D-Ribulose 5-phosphate (R01530, EC 5.3.1.13). Catalysed by arabinose-5-phosphate isomerase: NELON_11395.
2) D-Arabinose 5-phosphate <=> 3-Deoxy-D-manno-octulosonate 8-phosphate. 3-Deoxy-D-manno-octulosonate 8-phosphate + Orthophosphate <=> Phosphoenolpyruvate + D-Arabinose 5-phosphate + H2O (R03254, EC 2.5.1.55). Catalysed by 2-dehydro-3-deoxyphosphooctonate aldolase (KDO 8-P synthase): NELON_10725.
3) 3-Deoxy-D-manno-octulosonate 8-phosphate <=> 3-Deoxy-D-manno-octulosonate. 3-Deoxy-D-manno-octulosonate 8-phosphate + H2O <=> 3-Deoxy-D-manno-octulosonate + Orthophosphate (R03350, EC 3.1.3.45). Catalysed by 3-deoxy-D-manno-octulosonate 8-phosphate phosphatase (KDO 8-P phosphatase): NELON_02035.
4) 3-Deoxy-D-manno-octulosonate <=> CMP-3-deoxy-D-manno-octulosonate. CTP + 3-Deoxy-D-manno-octulosonate <=> Diphosphate + CMP-3-deoxy-D-manno-octulosonate (R03351, EC 2.7.7.38). Catalysed by 3-deoxy-manno-octulosonate cytidylyltransferase (CMP-KDO synthetase): NELON_08130.

C1-unit interconversion, prokaryotes (module M00140, complete in this genome)
1) Tetrahydrofolate <=> 5,10-Methylenetetrahydrofolate. 5,10-Methylenetetrahydrofolate + Glycine + H2O <=> Tetrahydrofolate + L-Serine (R00945, EC 2.1.2.1). Catalysed by glycine hydroxymethyltransferase: glyA (NELON_09740).
2) 5,10-Methylenetetrahydrofolate <=> 5,10-Methenyltetrahydrofolate. 5,10-Methylenetetrahydrofolate + NADP+ <=> 5,10-Methenyltetrahydrofolate + NADPH (R01220, EC 1.5.1.5). Catalysed by methylenetetrahydrofolate dehydrogenase (NADP+) / methenyltetrahydrofolate cyclohydrolase: NELON_10920.
3) 5,10-Methenyltetrahydrofolate <=> 10-Formyltetrahydrofolate. 5,10-Methenyltetrahydrofolate + H2O <=> 10-Formyltetrahydrofolate + H+ (R01655, EC 3.5.4.9). Catalysed by methylenetetrahydrofolate dehydrogenase (NADP+) / methenyltetrahydrofolate cyclohydrolase: NELON_10920.
4) 10-Formyltetrahydrofolate <=> Tetrahydrofolate. Tetrahydrofolate + Formate + ATP <=> ADP + Orthophosphate + 10-Formyltetrahydrofolate (R00943, EC 6.3.4.3). Catalysed by formate--tetrahydrofolate ligase: NELON_01295.

Entner-Doudoroff pathway, glucose-6P => glyceraldehyde-3P + pyruvate (module M00008, complete in this genome)
1) beta-D-Glucose 6-phosphate <=> D-Glucono-1,5-lactone 6-phosphate. Reaction R02736 (NELON_03065), as in step 1 of module M00004.
2) D-Glucono-1,5-lactone 6-phosphate <=> 6-Phospho-D-gluconate. Reaction R02035 (NELON_03080), as in step 2 of module M00004.
3) 6-Phospho-D-gluconate <=> 2-Dehydro-3-deoxy-6-phospho-D-gluconate. 6-Phospho-D-gluconate <=> 2-Dehydro-3-deoxy-6-phospho-D-gluconate + H2O (R02036, EC 4.2.1.12). Catalysed by phosphogluconate dehydratase: NELON_03060.
4) 2-Dehydro-3-deoxy-6-phospho-D-gluconate <=> D-Glyceraldehyde 3-phosphate + Pyruvate (R05605, EC 4.1.2.14). Catalysed by 2-dehydro-3-deoxyphosphogluconate aldolase / (4S)-4-hydroxy-2-oxoglutarate aldolase: NELON_03055.

Galactose degradation, Leloir pathway, galactose => alpha-D-glucose-1P (module M00632, complete in this genome)
1) D-Galactose <=> alpha-D-Galactose (R10619, EC 5.1.3.3). Catalysed by aldose 1-epimerase: NELON_02020.
2) alpha-D-Galactose <=> alpha-D-Galactose 1-phosphate. ATP + alpha-D-Galactose <=> ADP + alpha-D-Galactose 1-phosphate (R01092, EC 2.7.1.6). Catalysed by galactokinase: NELON_07465.
3) alpha-D-Galactose 1-phosphate + UDP-glucose <=> UDP-alpha-D-galactose + D-Glucose 1-phosphate. UDP-glucose + alpha-D-Galactose 1-phosphate <=> D-Glucose 1-phosphate + UDP-alpha-D-galactose (R00955, EC 2.7.7.12). Catalysed by UDPglucose--hexose-1-phosphate uridylyltransferase: NELON_07430.
4) UDP-alpha-D-galactose <=> UDP-glucose. UDP-glucose <=> UDP-alpha-D-galactose (R00291, EC 5.1.3.2). Catalysed by UDP-glucose 4-epimerase: NELON_10720.

Leucine biosynthesis, 2-oxoisovalerate => 2-oxoisocaproate (module M00432, complete in this genome)
1) 3-Methyl-2-oxobutanoic acid + Acetyl-CoA <=> alpha-Isopropylmalate. alpha-Isopropylmalate + CoA <=> Acetyl-CoA + 3-Methyl-2-oxobutanoic acid + H2O (R01213, EC 2.3.3.13). Catalysed by 2-isopropylmalate synthase: NELON_03140.
2) alpha-Isopropylmalate => (2R,3S)-3-Isopropylmalate. alpha-Isopropylmalate <=> 2-Isopropylmaleate + H2O (R03968, EC 4.2.1.33). Catalysed by 3-isopropylmalate/(R)-2-methylmalate dehydratase large subunit: NELON_05475; 3-isopropylmalate/(R)-2-methylmalate dehydratase small subunit: NELON_03930. Then: (2R,3S)-3-Isopropylmalate <=> 2-Isopropylmaleate + H2O (R04001, EC 4.2.1.33). Catalysed by 3-isopropylmalate/(R)-2-methylmalate dehydratase large subunit: NELON_05475; 3-isopropylmalate/(R)-2-methylmalate dehydratase small subunit: NELON_03930.
3) (2R,3S)-3-Isopropylmalate <=> 4-Methyl-2-oxopentanoate. (2R,3S)-3-Isopropylmalate + NAD+ <=> (2S)-2-Isopropyl-3-oxosuccinate + NADH + H+ (R04426, EC 1.1.1.85). Catalysed by 3-isopropylmalate dehydrogenase: NELON_03895. Then: 4-Methyl-2-oxopentanoate + CO2 <=> (2S)-2-Isopropyl-3-oxosuccinate (R01652). Non-enzymatic.

Fatty acid biosynthesis, initiation (module M00082, complete in this genome)
1) Acetyl-CoA <=> Malonyl-CoA. ATP + Acetyl-CoA + HCO3- <=> ADP + Orthophosphate + Malonyl-CoA (R00742, EC 6.4.1.2). Catalysed by acetyl-CoA carboxylase, biotin carboxylase subunit: NELON_09975; acetyl-CoA carboxylase carboxyl transferase subunit alpha: NELON_10675; acetyl-CoA carboxylase carboxyl transferase subunit beta: NELON_06760; acetyl-CoA carboxylase biotin carboxyl carrier protein: NELON_09965.
2) Malonyl-CoA <=> Malonyl-[acyl-carrier protein]. Malonyl-CoA + Acyl-carrier protein <=> CoA + Malonyl-[acyl-carrier protein] (R01626, EC 2.3.1.39). Catalysed by [acyl-carrier-protein] S-malonyltransferase: NELON_02630.
3) From the substrate of step 1: Acetyl-CoA <=> Acetyl-[acyl-carrier protein]. Reaction R01624. No gene is listed for this step.
4) Acetyl-[acyl-carrier protein] + Malonyl-[acyl-carrier protein] <=> Acetoacetyl-[acp]. Reaction R04355 (NELON_03315, NELON_03805, NELON_01670, NELON_03295), as in step 1 of module M00083.
  Alternative to steps 3-4: Acetyl-CoA + Malonyl-[acyl-carrier protein] <=> Acetoacetyl-[acp]. Acetyl-CoA + Malonyl-[acyl-carrier protein] <=> Acetoacetyl-[acp] + CoA + CO2 (R10707, EC 2.3.1.180). Catalysed by 3-oxoacyl-[acyl-carrier-protein] synthase III: NELON_02615.

dTDP-L-Rha biosynthesis, Glc-1P => dTDP-L-Rha (module M00793, complete in this genome)
1) D-Glucose 1-phosphate <=> dTDP-glucose. dTTP + D-Glucose 1-phosphate <=> Diphosphate + dTDP-glucose (R02328, EC 2.7.7.24). Catalysed by glucose-1-phosphate thymidylyltransferase: NELON_09295.
2) dTDP-glucose <=> dTDP-4-oxo-6-deoxy-D-glucose. dTDP-glucose <=> dTDP-4-oxo-6-deoxy-D-glucose + H2O (R06513, EC 4.2.1.46). Catalysed by dTDP-glucose 4,6-dehydratase: NELON_09300.
3) dTDP-4-oxo-6-deoxy-D-glucose <=> dTDP-4-dehydro-beta-L-rhamnose (R06514, EC 5.1.3.13). Catalysed by dTDP-4-dehydrorhamnose 3,5-epimerase: NELON_09290.
4) dTDP-4-dehydro-beta-L-rhamnose <=> dTDP-L-rhamnose. dTDP-L-rhamnose + NADP+ <=> dTDP-4-dehydro-beta-L-rhamnose + NADPH + H+ (R02777, EC 1.1.1.133). Catalysed by dTDP-4-dehydrorhamnose reductase: NELON_04680, NELON_09445.

Lipoic acid biosynthesis, plants and bacteria, octanoyl-ACP => dihydrolipoyl-E2/H (module M00881, complete in this genome)
1) Octanoyl-[acp] <=> [Lipoyl-carrier protein E2]-N6-octanoyl-L-lysine. Octanoyl-[acp] + Lipoyl-carrier protein E2 <=> [Lipoyl-carrier protein E2]-N6-octanoyl-L-lysine + Acyl-carrier protein (R12427, EC 2.3.1.181). Catalysed by lipoyl(octanoyl) transferase: NELON_06355.
2) [Lipoyl-carrier protein E2]-N6-octanoyl-L-lysine <=> Enzyme N6-(dihydrolipoyl)lysine. [Lipoyl-carrier protein E2]-N6-octanoyl-L-lysine + [Fe-S] cluster scaffold protein carrying a [4Fe-4S]2+ cluster + 2 S-Adenosyl-L-methionine + 2 Reduced [2Fe-2S] ferredoxin + 8 H+ <=> Enzyme N6-(dihydrolipoyl)lysine + [Fe-S] cluster scaffold protein + 2 Hydrogen sulfide + 4 Fe2+ + 2 L-Methionine + 2 5'-Deoxyadenosine + 2 Oxidized [2Fe-2S] ferredoxin (R12423, EC 2.8.1.8). Catalysed by lipoyl synthase: NELON_06350.
3) From the substrate of step 1: Octanoyl-[acp] <=> [Glycine cleavage system H]-N6-octanoyl-L-lysine. Octanoyl-[acp] + Glycine cleavage system H <=> [Glycine cleavage system H]-N6-octanoyl-L-lysine + Acyl-carrier protein (R12428, EC 2.3.1.181). Catalysed by lipoyl(octanoyl) transferase: NELON_06355.
4) [Glycine cleavage system H]-N6-octanoyl-L-lysine <=> Dihydrolipoylprotein. [Glycine cleavage system H]-N6-octanoyl-L-lysine + [Fe-S] cluster scaffold protein carrying a [4Fe-4S]2+ cluster + 2 S-Adenosyl-L-methionine + 2 Reduced [2Fe-2S] ferredoxin + 8 H+ <=> Dihydrolipoylprotein + [Fe-S] cluster scaffold protein + 2 Hydrogen sulfide + 4 Fe2+ + 2 L-Methionine + 2 5'-Deoxyadenosine + 2 Oxidized [2Fe-2S] ferredoxin (R12424, EC 2.8.1.8). Catalysed by lipoyl synthase: NELON_06350.

UDP-MurNAc biosynthesis, anhMurNAc => UDP-MurNAc (module M00996, complete in this genome)
1) 1,6-Anhydro-N-acetyl-beta-muramate <=> N-Acetylmuramic acid 6-phosphate. ATP + 1,6-Anhydro-N-acetyl-beta-muramate + H2O <=> ADP + N-Acetylmuramic acid 6-phosphate (R12755, EC 2.7.1.170). Catalysed by anhydro-N-acetylmuramic acid kinase: NELON_03575.
2) N-Acetylmuramic acid 6-phosphate <=> N-Acetylmuramate. N-Acetylmuramic acid 6-phosphate + H2O <=> N-Acetylmuramate + Orthophosphate (R11785, EC 3.1.3.105). Catalysed by N-acetyl-D-muramate 6-phosphate phosphatase: NELON_06495.
3) N-Acetylmuramate <=> N-Acetylmuramic acid alpha-1-phosphate. N-Acetylmuramate + ATP <=> N-Acetylmuramic acid alpha-1-phosphate + ADP (R11024, EC 2.7.1.221). Catalysed by N-acetylmuramate 1-kinase: NELON_00740.
4) N-Acetylmuramic acid alpha-1-phosphate <=> UDP-N-acetylmuramate. N-Acetylmuramic acid alpha-1-phosphate + UTP <=> UDP-N-acetylmuramate + Diphosphate (R11025, EC 2.7.7.99). Catalysed by N-acetyl-alpha-D-muramate 1-phosphate uridylyltransferase: NELON_00835.

Phenylalanine biosynthesis, chorismate => phenylpyruvate => phenylalanine (module M00024, complete in this genome)
1) Chorismate <=> Prephenate (R01715, EC 5.4.99.5). Catalysed by chorismate mutase / prephenate dehydratase: NELON_07990.
2) Prephenate <=> Phenylpyruvate. Prephenate <=> Phenylpyruvate + H2O + CO2 (R01373, EC 4.2.1.51). Catalysed by chorismate mutase / prephenate dehydratase: NELON_07990.
3) Phenylpyruvate <=> L-Phenylalanine. L-Phenylalanine + 2-Oxoglutarate <=> Phenylpyruvate + L-Glutamate (R00694, EC 2.6.1.1, 2.6.1.57, 2.6.1.9). Catalysed by aspartate aminotransferase: NELON_08240; histidinol-phosphate aminotransferase: NELON_08250; aromatic-amino-acid transaminase: NELON_02155.

Tyrosine biosynthesis, chorismate => HPP => tyrosine (module M00025, complete in this genome)
1) Chorismate <=> Prephenate. Reaction R01715 (NELON_07990), as in step 1 of module M00024.
2) Prephenate <=> 3-(4-Hydroxyphenyl)pyruvate. Prephenate + NAD+ <=> 3-(4-Hydroxyphenyl)pyruvate + CO2 + NADH + H+ (R01728, EC 1.3.1.12). Catalysed by prephenate dehydrogenase: NELON_03535.
3) 3-(4-Hydroxyphenyl)pyruvate <=> L-Tyrosine. L-Tyrosine + 2-Oxoglutarate <=> 3-(4-Hydroxyphenyl)pyruvate + L-Glutamate (R00734, EC 2.6.1.1, 2.6.1.57, 2.6.1.9). Catalysed by aspartate aminotransferase: NELON_08240; histidinol-phosphate aminotransferase: NELON_08250; aromatic-amino-acid transaminase: NELON_02155.

Proline biosynthesis, glutamate => proline (module M00015, complete in this genome)
1) L-Glutamate <=> L-Glutamyl 5-phosphate. ATP + L-Glutamate <=> ADP + L-Glutamyl 5-phosphate (R00239, EC 2.7.2.11). Catalysed by glutamate 5-kinase: NELON_03025.
2) L-Glutamyl 5-phosphate <=> L-Glutamate 5-semialdehyde. L-Glutamate 5-semialdehyde + Orthophosphate + NADP+ <=> L-Glutamyl 5-phosphate + NADPH + H+ (R03313, EC 1.2.1.41). Catalysed by glutamate-5-semialdehyde dehydrogenase: NELON_10465.
3) L-Glutamate 5-semialdehyde <=> (S)-1-Pyrroline-5-carboxylate. L-Glutamate 5-semialdehyde <=> (S)-1-Pyrroline-5-carboxylate + H2O (R03314). Non-enzymatic.
4) (S)-1-Pyrroline-5-carboxylate <=> L-Proline. L-Proline + NADP+ <=> (S)-1-Pyrroline-5-carboxylate + NADPH + H+ (R01251, EC 1.5.1.2). Catalysed by pyrroline-5-carboxylate reductase: NELON_00550.

UDP-Glc biosynthesis, Glc => UDP-Glc (module M00549, complete in this genome)
1) alpha-D-Glucose <=> alpha-D-Glucose 6-phosphate. ATP + alpha-D-Glucose <=> ADP + alpha-D-Glucose 6-phosphate (R01786, EC 2.7.1.2). Catalysed by glucokinase: NELON_03085.
2) alpha-D-Glucose 6-phosphate <=> D-Glucose 1-phosphate. D-Glucose 1-phosphate <=> alpha-D-Glucose 6-phosphate (R00959, EC 5.4.2.2). Catalysed by phosphomannomutase / phosphoglucomutase: NELON_05080.
3) D-Glucose 1-phosphate <=> UDP-glucose. UTP + D-Glucose 1-phosphate <=> Diphosphate + UDP-glucose (R00289, EC 2.7.7.9). Catalysed by UTP--glucose-1-phosphate uridylyltransferase: NELON_09335.

Phosphatidylethanolamine (PE) biosynthesis, PA => PS => PE (module M00093, complete in this genome)
1) Phosphatidate <=> CDP-diacylglycerol. CTP + Phosphatidate <=> Diphosphate + CDP-diacylglycerol (R01799, EC 2.7.7.41). Catalysed by phosphatidate cytidylyltransferase: NELON_09575, NELON_09650.
2) CDP-diacylglycerol <=> Phosphatidylserine. CDP-diacylglycerol + L-Serine <=> CMP + Phosphatidylserine (R01800, EC 2.7.8.8). Catalysed by CDP-diacylglycerol---serine O-phosphatidyltransferase: NELON_07045.
3) Phosphatidylserine <=> Phosphatidylethanolamine. Phosphatidylserine <=> Phosphatidylethanolamine + CO2 (R02055, EC 4.1.1.65). Catalysed by phosphatidylserine decarboxylase: NELON_01680.

Arginine biosynthesis, ornithine => arginine (module M00844, complete in this genome)
1) Carbamoyl phosphate + L-Ornithine <=> L-Citrulline. Carbamoyl phosphate + L-Ornithine <=> Orthophosphate + L-Citrulline (R01398, EC 2.1.3.3). Catalysed by ornithine carbamoyltransferase: NELON_03685.
2) L-Citrulline + L-Aspartate <=> N-(L-Arginino)succinate. ATP + L-Citrulline + L-Aspartate <=> AMP + Diphosphate + N-(L-Arginino)succinate (R01954, EC 6.3.4.5). Catalysed by argininosuccinate synthase: NELON_08780.
3) N-(L-Arginino)succinate <=> L-Arginine + Fumarate. N-(L-Arginino)succinate <=> Fumarate + L-Arginine (R01086, EC 4.3.2.1). Catalysed by argininosuccinate lyase: NELON_05580.

Cysteine biosynthesis, serine => cysteine (module M00021, complete in this genome)
1) L-Serine <=> O-Acetyl-L-serine. L-Serine + Acetyl-CoA <=> O-Acetyl-L-serine + CoA (R00586, EC 2.3.1.30). Catalysed by serine O-acetyltransferase: NELON_11135.
2) O-Acetyl-L-serine + Hydrogen sulfide <=> L-Cysteine. O-Acetyl-L-serine + Hydrogen sulfide <=> L-Cysteine + Acetate (R00897, EC 2.5.1.47). Catalysed by cysteine synthase: NELON_09465.

Glutathione biosynthesis, glutamate => glutathione (module M00118, complete in this genome)
1) L-Glutamate <=> gamma-L-Glutamyl-L-cysteine. ATP + L-Glutamate + L-Cysteine <=> ADP + Orthophosphate + gamma-L-Glutamyl-L-cysteine (R00894, EC 6.3.2.2). Catalysed by glutamate---cysteine ligase: NELON_05480.
2) gamma-L-Glutamyl-L-cysteine <=> Glutathione. ATP + gamma-L-Glutamyl-L-cysteine + Glycine <=> ADP + Orthophosphate + Glutathione (R00497, EC 6.3.2.3). Catalysed by glutathione synthase: NELON_09675.

Phosphate acetyltransferase-acetate kinase pathway, acetyl-CoA => acetate (module M00579, complete in this genome)
1) Acetyl-CoA <=> Acetyl phosphate. Acetyl-CoA + Orthophosphate <=> CoA + Acetyl phosphate (R00230, EC 2.3.1.8). Catalysed by phosphate acetyltransferase: NELON_07015.
2) Acetyl phosphate <=> Acetate. ATP + Acetate <=> ADP + Acetyl phosphate (R00315, EC 2.7.2.1). Catalysed by acetate kinase: NELON_02645.

Proline degradation, proline => glutamate (module M00970, complete in this genome)
1) L-Proline <=> (S)-1-Pyrroline-5-carboxylate. L-Proline + Quinone <=> (S)-1-Pyrroline-5-carboxylate + Hydroquinone (R01253, EC 1.5.5.2). Catalysed by RHH-type transcriptional regulator, proline utilization regulon repressor / proline dehydrogenase / delta 1-pyrroline-5-carboxylate dehydrogenase: NELON_08805.
2) (S)-1-Pyrroline-5-carboxylate <=> L-Glutamate 5-semialdehyde. L-Glutamate 5-semialdehyde <=> (S)-1-Pyrroline-5-carboxylate + H2O (R03314). Non-enzymatic.
3) L-Glutamate 5-semialdehyde <=> L-Glutamate. L-Glutamate 5-semialdehyde + NADP+ + H2O <=> L-Glutamate + NADPH + H+ (R13148, EC 1.2.1.88). Catalysed by RHH-type transcriptional regulator, proline utilization regulon repressor / proline dehydrogenase / delta 1-pyrroline-5-carboxylate dehydrogenase: NELON_08805.

Reductive pentose phosphate cycle (Calvin cycle) (module M00165, partly present)
1) CO2 + D-Ribulose 1,5-bisphosphate <=> 3-Phospho-D-glycerate. Reaction R00024. No gene is listed for this step.
2) 3-Phospho-D-glycerate <=> 3-Phospho-D-glyceroyl phosphate. Reaction R01512 (NELON_11295), as in step 3 of module M00002.
3) 3-Phospho-D-glyceroyl phosphate <=> D-Glyceraldehyde 3-phosphate. Reaction R01061 (gapA, NELON_00895), as in step 2 of module M00002.
4) D-Glyceraldehyde 3-phosphate <=> Glycerone phosphate. Reaction R01015 (NELON_05380), as in step 1 of module M00002.
5) D-Glyceraldehyde 3-phosphate + Glycerone phosphate <=> D-Fructose 1,6-bisphosphate. D-Fructose 1,6-bisphosphate <=> Glycerone phosphate + D-Glyceraldehyde 3-phosphate (R01068, EC 4.1.2.13). Catalysed by fructose-bisphosphate aldolase, class II: NELON_01330.
6) D-Fructose 1,6-bisphosphate <=> D-Fructose 6-phosphate. D-Fructose 1,6-bisphosphate + H2O <=> D-Fructose 6-phosphate + Orthophosphate (R00762, EC 3.1.3.11). Catalysed by fructose-1,6-bisphosphatase I: NELON_07480.
7) D-Fructose 6-phosphate + D-Glyceraldehyde 3-phosphate <=> D-Erythrose 4-phosphate + D-Xylulose 5-phosphate. Reaction R01067 (NELON_08050), as in step 8 of module M00004.
8) D-Erythrose 4-phosphate + Glycerone phosphate <=> Sedoheptulose 1,7-bisphosphate. Sedoheptulose 1,7-bisphosphate <=> Glycerone phosphate + D-Erythrose 4-phosphate (R01829, EC 4.1.2.13). Catalysed by fructose-bisphosphate aldolase, class II: NELON_01330.
9) From the product of step 7: D-Erythrose 4-phosphate + D-Fructose 6-phosphate <=> Sedoheptulose 7-phosphate + D-Glyceraldehyde 3-phosphate. Reaction R08575 (NELON_11390), as in step 7 of module M00004.
10) From the product of step 8: Sedoheptulose 1,7-bisphosphate <=> Sedoheptulose 7-phosphate. Reaction R01845. No gene is listed for this step.
11) Sedoheptulose 7-phosphate + D-Glyceraldehyde 3-phosphate <=> D-Ribose 5-phosphate + D-Xylulose 5-phosphate. Reaction R01641 (NELON_08050), as in step 6 of module M00004.
12) D-Ribose 5-phosphate <=> D-Ribulose 5-phosphate. Reaction R01056 (NELON_02260, NELON_01000), as in step 5 of module M00004.
13) From the product of step 11: D-Xylulose 5-phosphate <=> D-Ribulose 5-phosphate. Reaction R01529 (NELON_04330), as in step 4 of module M00004.
14) D-Ribulose 5-phosphate <=> D-Ribulose 1,5-bisphosphate. Reaction R01523. No gene is listed for this step.

Riboflavin biosynthesis, plants and bacteria, GTP => riboflavin/FMN/FAD (module M00125, partly present)
1) GTP <=> 2,5-Diamino-6-(5-phospho-D-ribosylamino)pyrimidin-4(3H)-one. GTP + 4 H2O <=> Formate + 2,5-Diamino-6-(5-phospho-D-ribosylamino)pyrimidin-4(3H)-one + 2 Orthophosphate (R00425, EC 3.5.4.25). Catalysed by GTP cyclohydrolase II: NELON_05340, NELON_05775; 3,4-dihydroxy 2-butanone 4-phosphate synthase / GTP cyclohydrolase II: NELON_04310.
2) 2,5-Diamino-6-(5-phospho-D-ribosylamino)pyrimidin-4(3H)-one <=> 5-Amino-6-(5'-phosphoribosylamino)uracil. 2,5-Diamino-6-(5-phospho-D-ribosylamino)pyrimidin-4(3H)-one + H2O <=> 5-Amino-6-(5'-phosphoribosylamino)uracil + Ammonia (R03459, EC 3.5.4.26). Catalysed by diaminohydroxyphosphoribosylaminopyrimidine deaminase / 5-amino-6-(5-phosphoribosylamino)uracil reductase: NELON_02065.
3) 5-Amino-6-(5'-phosphoribosylamino)uracil <=> 5-Amino-6-(5'-phospho-D-ribitylamino)uracil. 5-Amino-6-(5'-phospho-D-ribitylamino)uracil + NADP+ <=> 5-Amino-6-(5'-phosphoribosylamino)uracil + NADPH + H+ (R03458, EC 1.1.1.193). Catalysed by diaminohydroxyphosphoribosylaminopyrimidine deaminase / 5-amino-6-(5-phosphoribosylamino)uracil reductase: NELON_02065.
4) 5-Amino-6-(5'-phospho-D-ribitylamino)uracil <=> 5-Amino-6-(1-D-ribitylamino)uracil. Reaction R07280. No gene is listed for this step.
5) New starting compound: D-Ribulose 5-phosphate <=> L-3,4-Dihydroxybutan-2-one 4-phosphate. D-Ribulose 5-phosphate <=> L-3,4-Dihydroxybutan-2-one 4-phosphate + Formate (R07281, EC 4.1.99.12). Catalysed by 3,4-dihydroxy 2-butanone 4-phosphate synthase / GTP cyclohydrolase II: NELON_04310.
6) 5-Amino-6-(1-D-ribitylamino)uracil + L-3,4-Dihydroxybutan-2-one 4-phosphate <=> 6,7-Dimethyl-8-(D-ribityl)lumazine. 5-Amino-6-(1-D-ribitylamino)uracil + L-3,4-Dihydroxybutan-2-one 4-phosphate <=> 6,7-Dimethyl-8-(D-ribityl)lumazine + 2 H2O + Orthophosphate (R04457, EC 2.5.1.78). Catalysed by 6,7-dimethyl-8-ribityllumazine synthase: NELON_04365.
7) 6,7-Dimethyl-8-(D-ribityl)lumazine <=> Riboflavin. 2 6,7-Dimethyl-8-(D-ribityl)lumazine <=> Riboflavin + 5-Amino-6-(1-D-ribitylamino)uracil (R00066, EC 2.5.1.9). Catalysed by riboflavin synthase: NELON_07190.
8) Riboflavin <=> FMN. ATP + Riboflavin <=> ADP + FMN (R00549, EC 2.7.1.26). Catalysed by riboflavin kinase / FMN adenylyltransferase: NELON_10855.
9) FMN <=> FAD. ATP + FMN <=> Diphosphate + FAD (R00161, EC 2.7.7.2). Catalysed by riboflavin kinase / FMN adenylyltransferase: NELON_10855.

C5 isoprenoid biosynthesis, non-mevalonate pathway (module M00096, partly present)
1) D-Glyceraldehyde 3-phosphate + Pyruvate <=> 1-Deoxy-D-xylulose 5-phosphate. Pyruvate + D-Glyceraldehyde 3-phosphate <=> 1-Deoxy-D-xylulose 5-phosphate + CO2 (R05636, EC 2.2.1.7). Catalysed by 1-deoxy-D-xylulose-5-phosphate synthase: NELON_00140.
2) 1-Deoxy-D-xylulose 5-phosphate <=> 2-C-Methyl-D-erythritol 4-phosphate. 2-C-Methyl-D-erythritol 4-phosphate + NADP+ <=> 1-Deoxy-D-xylulose 5-phosphate + NADPH + H+ (R05688, EC 1.1.1.267). Catalysed by 1-deoxy-D-xylulose-5-phosphate reductoisomerase: NELON_09640.
3) 2-C-Methyl-D-erythritol 4-phosphate <=> 4-(Cytidine 5'-diphospho)-2-C-methyl-D-erythritol. 2-C-Methyl-D-erythritol 4-phosphate + CTP <=> 4-(Cytidine 5'-diphospho)-2-C-methyl-D-erythritol + Diphosphate (R05633, EC 2.7.7.60). Catalysed by 2-C-methyl-D-erythritol 4-phosphate cytidylyltransferase: NELON_10795.
4) 4-(Cytidine 5'-diphospho)-2-C-methyl-D-erythritol <=> 2-Phospho-4-(cytidine 5'-diphospho)-2-C-methyl-D-erythritol. 4-(Cytidine 5'-diphospho)-2-C-methyl-D-erythritol + ATP <=> 2-Phospho-4-(cytidine 5'-diphospho)-2-C-methyl-D-erythritol + ADP (R05634, EC 2.7.1.148). Catalysed by 4-diphosphocytidyl-2-C-methyl-D-erythritol kinase: ipk (NELON_07865).
5) 2-Phospho-4-(cytidine 5'-diphospho)-2-C-methyl-D-erythritol <=> 2-C-Methyl-D-erythritol 2,4-cyclodiphosphate. 2-Phospho-4-(cytidine 5'-diphospho)-2-C-methyl-D-erythritol <=> 2-C-Methyl-D-erythritol 2,4-cyclodiphosphate + CMP (R05637, EC 4.6.1.12). Catalysed by 2-C-methyl-D-erythritol 2,4-cyclodiphosphate synthase: NELON_10805.
6) 2-C-Methyl-D-erythritol 2,4-cyclodiphosphate <=> 1-Hydroxy-2-methyl-2-butenyl 4-diphosphate. 2-C-Methyl-D-erythritol 2,4-cyclodiphosphate + 2 Reduced ferredoxin <=> 1-Hydroxy-2-methyl-2-butenyl 4-diphosphate + H2O + 2 Oxidized ferredoxin (R08689, EC 1.17.7.1). Catalysed by (E)-4-hydroxy-3-methylbut-2-enyl-diphosphate synthase: ispG (NELON_04815). Alternatively: 1-Hydroxy-2-methyl-2-butenyl 4-diphosphate + H2O + Oxidized flavodoxin <=> 2-C-Methyl-D-erythritol 2,4-cyclodiphosphate + Reduced flavodoxin (R10859, EC 1.17.7.3). Catalysed by (E)-4-hydroxy-3-methylbut-2-enyl-diphosphate synthase: ispG.
7) 1-Hydroxy-2-methyl-2-butenyl 4-diphosphate <=> Isopentenyl diphosphate. 1-Hydroxy-2-methyl-2-butenyl 4-diphosphate + 2 Reduced ferredoxin + 2 H+ <=> Isopentenyl diphosphate + 2 Oxidized ferredoxin + H2O (R05884, EC 1.17.7.4). Catalysed by 4-hydroxy-3-methylbut-2-en-1-yl diphosphate reductase: ispH (NELON_10660).
8) Isopentenyl diphosphate <=> Dimethylallyl diphosphate. Reaction R01123. No gene is listed for this step.

KDO2-lipid A biosynthesis, Raetz pathway, LpxL-LpxM type (module M00060, partly present)
1) UDP-N-acetyl-alpha-D-glucosamine <=> UDP-3-O-(3-hydroxytetradecanoyl)-N-acetylglucosamine. (3R)-3-Hydroxytetradecanoyl-[acyl-carrier protein] + UDP-N-acetyl-alpha-D-glucosamine <=> Acyl-carrier protein + UDP-3-O-(3-hydroxytetradecanoyl)-N-acetylglucosamine (R04567, EC 2.3.1.129). Catalysed by UDP-N-acetylglucosamine acyltransferase: NELON_09610.
2) UDP-3-O-(3-hydroxytetradecanoyl)-N-acetylglucosamine <=> UDP-3-O-(3-hydroxytetradecanoyl)-D-glucosamine. UDP-3-O-(3-hydroxytetradecanoyl)-N-acetylglucosamine + H2O <=> UDP-3-O-(3-hydroxytetradecanoyl)-D-glucosamine + Acetate (R04587, EC 3.5.1.108). Catalysed by UDP-3-O-[3-hydroxymyristoyl] N-acetylglucosamine deacetylase: NELON_00890.
3) UDP-3-O-(3-hydroxytetradecanoyl)-D-glucosamine <=> UDP-2,3-bis(3-hydroxytetradecanoyl)glucosamine. UDP-3-O-(3-hydroxytetradecanoyl)-D-glucosamine + (3R)-3-Hydroxytetradecanoyl-[acyl-carrier protein] <=> UDP-2,3-bis(3-hydroxytetradecanoyl)glucosamine + Acyl-carrier protein (R04550, EC 2.3.1.191). Catalysed by UDP-3-O-[3-hydroxymyristoyl] glucosamine N-acyltransferase: NELON_09620.
4) UDP-2,3-bis(3-hydroxytetradecanoyl)glucosamine <=> Lipid X. UDP-2,3-bis(3-hydroxytetradecanoyl)glucosamine + H2O <=> UMP + Lipid X (R04549, EC 3.6.1.54). Catalysed by UDP-2,3-diacylglucosamine hydrolase: NELON_02425.
5) UDP-2,3-bis(3-hydroxytetradecanoyl)glucosamine + Lipid X <=> Lipid A disaccharide. UDP-2,3-bis(3-hydroxytetradecanoyl)glucosamine + Lipid X <=> UDP + Lipid A disaccharide (R04606, EC 2.4.1.182). Catalysed by lipid-A-disaccharide synthase: NELON_01565.
6) Lipid A disaccharide <=> 2,3,2'3'-Tetrakis(3-hydroxytetradecanoyl)-D-glucosaminyl-1,6-beta-D-glucosamine 1,4'-bisphosphate. ATP + Lipid A disaccharide <=> ADP + 2,3,2'3'-Tetrakis(3-hydroxytetradecanoyl)-D-glucosaminyl-1,6-beta-D-glucosamine 1,4'-bisphosphate (R04657, EC 2.7.1.130). Catalysed by tetraacyldisaccharide 4'-kinase: NELON_08115.
7) 2,3,2'3'-Tetrakis(3-hydroxytetradecanoyl)-D-glucosaminyl-1,6-beta-D-glucosamine 1,4'-bisphosphate <=> 3-Deoxy-D-manno-octulosonyl-lipid IV(A). Reaction R04658. No gene is listed for this step.
8) 3-Deoxy-D-manno-octulosonyl-lipid IV(A) <=> KDO2-lipid IVA. Reaction R05074. No gene is listed for this step.
9) KDO2-lipid IVA <=> Lauroyl-KDO2-lipid IV(A). Dodecanoyl-[acyl-carrier protein] + KDO2-lipid IVA <=> Lauroyl-KDO2-lipid IV(A) + Acyl-carrier protein (R05146, EC 2.3.1.241). Catalysed by Kdo2-lipid IVA lauroyltransferase/acyltransferase: NELON_00750, NELON_05385.
10) Lauroyl-KDO2-lipid IV(A) <=> KDO2-lipid A. Reaction R05075. No gene is listed for this step.

Methionine biosynthesis, aspartate => homoserine => methionine (module M00017, partly present)
1) L-Aspartate <=> 4-Phospho-L-aspartate. Reaction R00480 (NELON_02785), as in step 1 of module M00016.
2) 4-Phospho-L-aspartate <=> L-Aspartate 4-semialdehyde. Reaction R02291 (NELON_10970), as in step 2 of module M00016.
3) L-Aspartate 4-semialdehyde <=> L-Homoserine. Reaction R01773 (NELON_04730), as in step 3 of module M00018. Alternatively: Reaction R01775 (NELON_04730), as in step 3 of module M00018.
4) L-Homoserine <=> O-Succinyl-L-homoserine. Succinyl-CoA + L-Homoserine <=> CoA + O-Succinyl-L-homoserine (R01777, EC 2.3.1.46). Catalysed by homoserine O-acetyltransferase/O-succinyltransferase: metX (NELON_03830).
5) O-Succinyl-L-homoserine <=> L-Cystathionine. Reaction R03260. No gene is listed for this step.
6) From the product of step 3: L-Homoserine <=> O-Phospho-L-homoserine. Reaction R01771 (NELON_01935), as in step 4 of module M00018.
7) O-Phospho-L-homoserine <=> L-Cystathionine. Reaction R13363. No gene is listed for this step.
8) L-Cystathionine <=> L-Homocysteine. Reaction R01286. No gene is listed for this step.
